One subsystem of Model Exported from COBRA Toolbox (emilpaulitz/PCM), a genome-scale metabolic model of an organism or community that the file does not name: 4 reactions and 1 gene.

reaction | equation | compartment | EC | gene rule | PMID
(S)-4-Amino-5-oxopentanoate 4,5-aminomutase | S-4-Amino-5-oxopentanoate => 5-Aminolevulinate | chloroplast | 5.4.3.8 | - | -
porphobilinogen synthase | 2 5-Aminolevulinate => 2 H2O, water + H+, proton + Porphobilinogen | chloroplast | 4.2.1.24 | AXG93_2960s1030 | -
uroporphyrinogen I synthetase d0 | H2O, water + 4 Porphobilinogen => 4 Ammonia + Hydroxymethylbilane | chloroplast | 2.5.1.61 | - | -
URO-synthase_d0 | Hydroxymethylbilane <=> H2O, water + Uroporphyrinogen_III | chloroplast | 4.2.1.75 | - | -

Subsystem: MetaCyc:tetrapyrrole biosynthesis I (from glutamate)